One subsystem of Generic genome-scale metabolic model of Homo sapiens (QuantitativeBiology/ai-hackathon-humangem), a genome-scale metabolic model of Homo sapiens: 14 reactions and 25 genes.

reaction | equation | compartment | EC | gene rule | PMID
3-sulfino-L-alanine:2-oxoglutarate aminotransferase | 3-sulfinoalanine + AKG + H+ => 3-sulfinylpyruvic acid + glutamate | cytosol | 2.6.1.1 | GOT1 | -
3-sulfinylpyruvic acid hydrolysis | 3-sulfinylpyruvic acid + H2O => H+ + pyruvate + sulfite | cytosol | - | - | -
3-sulfinylpyruvic acid hydrolysis | 3-sulfinylpyruvic acid + H2O => H+ + pyruvate + sulfite | mitochondria | - | - | -
thiosulfate sulfurtransferase (S-sulfanylglutathione) | sulfite + GSSH <=> GSH + thiosulfate | mitochondria | 2.8.1.1 | TST | 25225291, 24981631
Sulfide:glutathione,quinone oxidoreductase | GSH + H+ + H2S + ubiquinone => ubiquinol + GSSH | mitochondria | 1.8.5.8 | SQOR | 25225291
Persulfide dioxygenase | H2O + O2 + GSSH => GSH + 2 H+ + sulfite | mitochondria | 1.13.11.18 | ETHE1 | 25225291
histamine N-methyltransferase (SAM) | SAM + THF => 5-methyl-THF + SAH | cytosol | 2.1.1.8 | HNMT | -
3'-phospho-5'-adenylyl sulfate 3'-phosphohydrolase | H2O + PAPS => adenylyl sulfate + Pi | cytosol | 3.1.3.7 | BPNT1 | 10224133
H+ reduction | 2 H+ + 4 NADPH + PAPS => activated sulphur + 3 H2O + 4 NADP+ + PAP | cytosol | - | - | -
adenosine-3',5'-bisphosphate 3'-phosphohydrolase | H2O + PAP => AMP + Pi | cytosol | 3.1.3.7 | BPNT2 or BPNT1 | 10224133
S-adenosyl-L-methionine:sarcosine N-methyltransferase | dimethylglycine + H+ + SAH => SAM + sarcosine | cytosol | 1.5.8.4 | SARDH or DMGDH | -
aldehyde dehydrogenase [NAD(P)(+)] (SAM) | SAM => activated methyl group + SAH | cytosol | 1.2.1.5 | ALDH3B1 or ALDH3B2 or ALDH1A3 | -
De novo synthesis of 2Fe2S | 2 cysteine + 2 Fe2+ + NADPH => 2 alanine + H+ + NADP+ + 2Fe2S iron-sulfur cluster | mitochondria | - | NDUFAB1 and ISCU and FDXR and FXN and LYRM4 and NFS1 and FDX2 | 31918395, 31935115
Synthesis of 4Fe4S from 2Fe2S | 2 ATP + 2 H2O + NADPH + 2 2Fe2S iron-sulfur cluster => 2 ADP + 3 H+ + NADP+ + 2 Pi + 4Fe4S iron-sulfur cluster | mitochondria | - | HSCB and HSPA9 and ISCA1 and FDXR and ISCA2 and IBA57 and GLRX5 and FDX2 | 31918395, 31935115

Subsystem: Sulfur metabolism